Beta-Glucoside Metabolism in an organism or community that the file does not name
Subsystem of MEint1953Balanced (celawson87/reverseEcology), a genome-scale metabolic model of an organism or community that the file does not name. It holds 6 reactions and 3 genes.

1. Arbutin 6-phosphate glucohydrolase, EC 3.2.1.86
   H2O + Arbutin-6P => beta-D-Glucose 6-phosphate + Quinol  (cytoplasm)
   Genes: kb|g.236103.CDS.1336

2. Arbutin 6-phosphate glucohydrolase, EC 3.2.1.86
   H2O + Arbutin-6P <=> Quinol + D-glucose-6-phosphate  (cytoplasm)
   Genes: kb|g.236103.CDS.1336

3. beta-D-Glucoside glucohydrolase, EC 3.2.1.21
   H2O + CELB => 2 beta-D-Glucose  (cytoplasm)
   Genes: kb|g.236103.CDS.1850 or kb|g.236103.CDS.2094

4. Salicin 6-phosphate glucohydrolase, EC 3.2.1.86
   H2O + Salicin-6P => D-glucose-6-phosphate + Saligenin  (cytoplasm)
   Genes: kb|g.236103.CDS.1336

5. 6-Phospho-beta-D-glucosyl-(1,4)-D-gluxose glucohydrolase, EC 3.2.1.86
   H2O + cellobiose 6-phoshate => D-Glucose + D-glucose-6-phosphate  (cytoplasm)
   Genes: kb|g.236103.CDS.1336

6. Salicin 6-phosphate glucohydrolase, EC 3.2.1.86
   H2O + Salicin-6P => beta-D-Glucose 6-phosphate + Saligenin  (cytoplasm)
   Genes: kb|g.236103.CDS.1336

Genes: kb|g.236103.CDS.1336, kb|g.236103.CDS.1850, kb|g.236103.CDS.2094